N-glycan metabolism in Homo sapiens
Subsystem of blankName (kaist-sbml/BtaSBML2964), a genome-scale metabolic model of Homo sapiens. It holds 95 reactions and 68 genes.

1. Dolichyl-diphosphate phosphohydrolase (MAR07256), EC 3.6.1.43
   dolichyl-diphosphate + H2O => dolichyl-phosphate + H+ + Pi  (cytosol)
   Genes: DOLPP1

2. UDP-N-acetyl-D-glucosamine:dolichyl-phosphate N-acetyl-D-glucosamine phosphotransferase (MAR07264), EC 2.7.8.15
   dolichyl-phosphate + UDP-N-acetylglucosamine => N-acetyl-D-glucosaminyldiphosphodolichol + UMP  (cytosol)
   Genes: DPAGT1

3. MAR07265, EC 2.4.1.141
   N-acetyl-D-glucosaminyldiphosphodolichol + UDP-N-acetylglucosamine => H+ + N,N-chitobiosyldiphosphodolichol + UDP  (cytosol)
   Genes: ALG14 and ALG13

4. MAR07266, EC 2.4.1.142
   GDP-mannose + N,N-chitobiosyldiphosphodolichol => beta-D-mannosyldiacetylchitobiosyldiphosphodolichol + GDP + H+  (cytosol)
   Genes: ALG1

5. GDPmannose:glycolipid 1,3-alpha-D-mannosyltransferase (MAR07267), EC 2.4.1.132
   beta-D-mannosyldiacetylchitobiosyldiphosphodolichol + GDP-mannose => alpha-D-mannosyl-beta-D-mannosyl-diacetylchitobiosyldiphosphodolichol + GDP + H+  (cytosol)
   Genes: ALG2

6. GDP-D-mannose:D-Man-alpha-(1->3)-D-Man-beta-(1->4)-D-GlcNAc-beta-(1->4)-D-GlcNAc-diphosphodolichol alpha-6-mannosyltransferase (MAR07268), EC 2.4.1.257
   alpha-D-mannosyl-beta-D-mannosyl-diacetylchitobiosyldiphosphodolichol + GDP-mannose => G00005 + GDP + H+  (cytosol)
   Genes: ALG2

7. GDP-mannose:glycolipid 1,2-alpha-D-mannosyltransferase (MAR07269), EC 2.4.1.131
   G00005 + GDP-mannose => G10526 + GDP + H+  (cytosol)
   Genes: ALG11

8. GDP-mannose:glycolipid 1,2-alpha-D-mannosyltransferase (MAR07270), EC 2.4.1.131
   G10526 + GDP-mannose => G00006 + GDP + H+  (cytosol)
   Genes: ALG11

9. GDPmannose:dolichyl-phosphate O-beta-D-mannosyltransferase (MAR07271), EC 2.4.1.83
   dolichyl-phosphate + GDP-mannose => dolichyl-phosphate-D-mannose + GDP  (cytosol)
   Genes: (DPM3 and DPM1 and DPM2) or ALG12

10. UDPglucose:Dolichyl-Phosphate Beta-D-Glucosyltransferase (Liver) (MAR01818), EC 2.4.1.117
   dolichyl-phosphate + UDP-glucose => UDP + dolichyl-D-glucosyl-phosphate  (cytosol)
   Genes: ALG5
   Evidence: PMID 8280060

11. Dolichyl Beta-D-Glucosyl Phosphate Flippase (Liver) (MAR00316)
   dolichyl-D-glucosyl-phosphate [cytosol] => dolichyl-D-glucosyl-phosphate [endoplasmic reticulum]
   Evidence: PMID 12137737

12. dolichyl beta-D-glucosyl phosphate:D-Man-alpha-(1->2)-D-Man-alpha-(1->2)-D-Man-alpha-(1->3)-[D-Man-alpha-(1->2)-D-Man-alpha-(1->3)-[D-Man-alpha-(1->2)-D-Man-alpha-(1->6)]-D-Man-alpha-(1->6)]-D-Man-beta-(1->4)-D-GlcNAc-beta-(1->4)-D-GlcNAc-diphosphodolichol alpha-1,3-glucosyltransferase (MAR07279), EC 2.4.1.267
   dolichyl-D-glucosyl-phosphate + G00007 => dolichyl-phosphate + G10598 + H+  (endoplasmic reticulum)
   Genes: ALG6

13. MAR07261, EC 2.4.1.256
   dolichyl-phosphate + H2O => dolichol + Pi  (endoplasmic reticulum)
   Genes: ALG10

14. Dolichol Diffusion, Human (Uterus) (MAR00333), EC 3.6.1.43
   dolichol [endoplasmic reticulum] <=> dolichol [cytosol]

15. CTP:dolichol O-phosphotransferase (MAR07263), EC 2.7.1.108
   CTP + dolichol => CDP + dolichyl-phosphate + H+  (cytosol)
   Genes: DOLK

16. UDPglucose:dolichyl-phosphate beta-D-glucosyltransferase (MAR07278), EC 2.4.1.117
   dolichyl-phosphate + UDP-glucose => dolichyl-D-glucosyl-phosphate + UDP  (endoplasmic reticulum)
   Genes: ALG5

17. dolichyl beta-D-glucosyl phosphate:D-Glc-alpha-(1->3)-D-Man-alpha-(1->2)-D-Man-alpha-(1->2)-D-Man-alpha-(1->3)-[D-Man-alpha-(1->2)-D-Man-alpha-(1->3)-[D-Man-alpha-(1->2)-D-Man-alpha-(1->6)]-D-Man-alpha-(1->6)]-D-Man-beta-(1->4)-D-GlcNAc-beta-(1->4)-D-GlcNAc-diphosphodolichol alpha-1,3-glucosyltransferase (MAR07280), EC 2.4.1.265
   dolichyl-D-glucosyl-phosphate + G10598 => dolichyl-phosphate + G10599 + H+  (endoplasmic reticulum)
   Genes: ALG8

18. dolichyl beta-D-glucosyl phosphate:D-Glc-alpha-(1->3)-D-Glc-alpha-(1->3)-D-Man-alpha-(1->2)-D-Man-alpha-(1->2)-D-Man-alpha-(1->3)-[D-Man-alpha-(1->2)-D-Man-alpha-(1->3)-[D-Man-alpha-(1->2)-D-Man-alpha-(1->6)]-D-Man-alpha-(1->6)]-D-Man-beta-(1->4)-D-GlcNAc-beta-(1->4)-D-GlcNAc-diphosphodolichol alpha-1,2-glucosyltransferase (MAR07281), EC 2.4.1.256
   dolichyl-D-glucosyl-phosphate + G10599 => (Glc)3 (GlcNAc)2 (Man)9 (PP-Dol)1 + dolichyl-phosphate + H+  (endoplasmic reticulum)
   Genes: ALG8 or ALG10

19. MAR07285, EC 2.4.99.18
   (Glc)3 (GlcNAc)2 (Man)9 (PP-Dol)1 + [protein]-L-asparagine => (alpha-D-Glucosyl)3-(alpha-D-mannosyl)8-beta-D-mannosyl-diacetylchitobiosyl-L-asparagine (protein) + dolichyl-diphosphate + H+  (endoplasmic reticulum)
   Genes: (RPN1 and RPN2 and STT3B and DDOST and DAD1) or (STT3A and DDOST and DAD1 and RPN2) or (STT3A and RPN2 and RPN1) or (STT3B and DDOST and DAD1 and TUSC3) or (STT3A and TUSC3)

20. MAR07286, EC 3.2.1.106
   (alpha-D-Glucosyl)3-(alpha-D-mannosyl)8-beta-D-mannosyl-diacetylchitobiosyl-L-asparagine (protein) + H2O => (alpha-D-Glucosyl)2-(alpha-D-mannosyl)8-beta-D-mannosyl-diacetylchitobiosyl-L-asparagine (protein) + glucose  (endoplasmic reticulum)
   Genes: MOGS

21. MAR07287, EC 3.2.1.84
   (alpha-D-Glucosyl)2-(alpha-D-mannosyl)8-beta-D-mannosyl-diacetylchitobiosyl-L-asparagine (protein) + H2O => (alpha-D-Glucosyl)-(alpha-D-mannosyl)8-beta-D-mannosyl-diacetylchitobiosyl-L-asparagine (protein) + glucose  (endoplasmic reticulum)
   Genes: GANAB

22. MAR07288
   (alpha-D-Glucosyl)-(alpha-D-mannosyl)8-beta-D-mannosyl-diacetylchitobiosyl-L-asparagine (protein) + H2O => glucosyl-(alpha-D-mannosyl)7-beta-D-mannosyl-diacetylchitobiosyl-L-asparagine, isoform C (protein) + mannose  (endoplasmic reticulum)

23. MAR07291, EC 3.2.1.113
   glucosyl-(alpha-D-mannosyl)7-beta-D-mannosyl-diacetylchitobiosyl-L-asparagine, isoform C (protein) + H2O => glucosyl-(alpha-D-mannosyl)6-beta-D-mannosyl-diacetylchitobiosyl-L-asparagine (protein) + mannose  (endoplasmic reticulum)
   Genes: MAN1A1 or MAN1C1 or MAN1B1 or MAN1A2

24. MAR07289, EC 3.2.1.113
   (alpha-D-Glucosyl)-(alpha-D-mannosyl)8-beta-D-mannosyl-diacetylchitobiosyl-L-asparagine (protein) + H2O => glucosyl-(alpha-D-mannosyl)7-beta-D-mannosyl-diacetylchitobiosyl-L-asparagine, isoform B (protein) + mannose  (endoplasmic reticulum)
   Genes: MAN1A1 or MAN1C1 or MAN1B1 or MAN1A2

25. MAR07292
   glucosyl-(alpha-D-mannosyl)7-beta-D-mannosyl-diacetylchitobiosyl-L-asparagine, isoform B (protein) + H2O => glucosyl-(alpha-D-mannosyl)6-beta-D-mannosyl-diacetylchitobiosyl-L-asparagine (protein) + mannose  (endoplasmic reticulum)

26. MAR07290
   (alpha-D-Glucosyl)-(alpha-D-mannosyl)8-beta-D-mannosyl-diacetylchitobiosyl-L-asparagine (protein) + H2O => (alpha-D-mannosyl)8-beta-D-mannosyl-diacetylchitobiosyl-L-asparagine (protein) + glucose  (endoplasmic reticulum)

27. MAR07293, EC 3.2.1.113
   (alpha-D-mannosyl)8-beta-D-mannosyl-diacetylchitobiosyl-L-asparagine (protein) + H2O => (alpha-D-mannosyl)7-beta-D-mannosyl-diacetylchitobiosyl-L-asparagine, isoform B (protein) + mannose  (endoplasmic reticulum)
   Genes: MAN1A1 or MAN1C1 or MAN1B1 or MAN1A2

28. Dolichyl-diphosphate phosphohydrolase (MAR08691)
   dolichyl-diphosphate + H2O => dolichyl-phosphate + H+ + Pi  (endoplasmic reticulum)
   Genes: DOLPP1

29. MAR08692
   dolichyl-D-glucosyl-phosphate + H2O => dolichyl-phosphate + glucose + H+  (endoplasmic reticulum)

30. MAR07274, EC 2.4.1.258
   dolichyl-phosphate-D-mannose + G00006 => dolichyl-phosphate + G10595 + H+  (endoplasmic reticulum)
   Genes: ALG3

31. MAR07275, EC 2.4.1.259
   dolichyl-phosphate-D-mannose + G10595 => dolichyl-phosphate + G10596 + H+  (endoplasmic reticulum)
   Genes: (DPM3 and DPM1 and DPM2) or ALG9

32. MAR07276, EC 2.4.1.260
   dolichyl-phosphate-D-mannose + G10596 => dolichyl-phosphate + G10597 + H+  (endoplasmic reticulum)
   Genes: ALG3 or ALG12

33. MAR07277, EC 2.4.1.261
   dolichyl-phosphate-D-mannose + G10597 => dolichyl-phosphate + G00007 + H+  (endoplasmic reticulum)
   Genes: ALG9

34. MAR07301
   (alpha-D-Glucosyl)3-(alpha-D-mannosyl)8-beta-D-mannosyl-diacetylchitobiosyl-L-asparagine (protein) + 4 H2O => (alpha-D-mannosyl)7-beta-D-mannosyl-diacetylchitobiosyl-L-asparagine, isoform A (protein) + 3 glucose + mannose  (Golgi apparatus)

35. MAR07310, EC 3.2.1.113
   (alpha-D-mannosyl)7-beta-D-mannosyl-diacetylchitobiosyl-L-asparagine, isoform A (protein) + H2O => (alpha-D-mannosyl)6-beta-D-mannosyl-diacetylchitobiosyl-L-asparagine (protein) (A) + mannose  (Golgi apparatus)
   Genes: MAN1A1 or MAN1C1 or MAN1B1 or MAN1A2

36. MAR07315, EC 3.2.1.113
   (alpha-D-mannosyl)6-beta-D-mannosyl-diacetylchitobiosyl-L-asparagine (protein) (A) + H2O => (alpha-D-mannosyl)5-beta-D-mannosyl-diacetylchitobiosyl-L-asparagine (protein) (C) + mannose  (Golgi apparatus)
   Genes: MAN1A1 or MAN1C1 or MAN1B1 or MAN1A2

37. MAR07320, EC 3.2.1.113
   (alpha-D-mannosyl)5-beta-D-mannosyl-diacetylchitobiosyl-L-asparagine (protein) (C) + H2O => (alpha-D-mannosyl)4-beta-D-mannosyl-diacetylchitobiosyl-L-asparagine (protein) + mannose  (Golgi apparatus)
   Genes: MAN1A1 or MAN1C1 or MAN1B1 or MAN1A2

38. MAR07323, EC 2.4.1.101
   (alpha-D-mannosyl)4-beta-D-mannosyl-diacetylchitobiosyl-L-asparagine (protein) + UDP-N-acetylglucosamine => H+ + nm4masn + UDP  (Golgi apparatus)
   Genes: MGAT1

39. MAR07324, EC 3.2.1.114
   2 H2O + nm4masn => 2 mannose + nm2masn  (Golgi apparatus)
   Genes: MAN2A1 or MAN2A2

40. MAR07325, EC 2.4.1.143
   nm2masn + UDP-N-acetylglucosamine => H+ + n2m2masn + UDP  (Golgi apparatus)
   Genes: MGAT2

41. MAR07326, EC 2.4.1.144
   n2m2masn + UDP-N-acetylglucosamine => H+ + n2m2nmasn + UDP  (Golgi apparatus)
   Genes: MGAT3

42. MAR07327, EC 2.4.1.145
   n2m2masn + UDP-N-acetylglucosamine => G00020 + H+ + UDP  (Golgi apparatus)
   Genes: MGAT4A or MGAT4C or MGAT4B

43. MAR07328, EC 2.4.1.155
   G00020 + UDP-N-acetylglucosamine => G00021 + H+ + UDP  (Golgi apparatus)
   Genes: MGAT5

44. MAR07329, EC 2.4.1.201
   G00021 + UDP-N-acetylglucosamine => G00022 + H+ + UDP  (Golgi apparatus)
   Genes: MGAT4C
   Evidence: PMID 10570912

45. MAR07332, EC 2.4.1.68
   GDP-L-fucose + n2m2masn => fn2m2masn + GDP + H+  (Golgi apparatus)
   Genes: FUT8

46. MAR07333, EC 2.4.1.38
   fn2m2masn + 2 UDP-galactose => 2 H+ + l2fn2m2masn + 2 UDP  (Golgi apparatus)
   Genes: B4GALT2 or B4GALT5 or B4GALT1 or B4GALT3

47. MAR07334, EC 2.4.99.1
   2 CMP-N-acetylneuraminate + l2fn2m2masn => 2 CMP + 2 H+ + PA6  (Golgi apparatus)
   Genes: ST6GAL1 or ST6GAL2

48. MAR08693, EC 2.4.1.145
   n2m2masn + UDP-N-acetylglucosamine => H+ + n3m2masn + UDP  (Golgi apparatus)
   Genes: MGAT4A or MGAT4C or MGAT4B

49. MAR08694, EC 2.4.1.155
   n3m2masn + UDP-N-acetylglucosamine => H+ + n4m2masn + UDP  (Golgi apparatus)
   Genes: MGAT5

50. MAR08695
   n4m2masn + UDP-N-acetylglucosamine => H+ + n5m2masn + UDP  (Golgi apparatus)

51. MAR07313, EC 3.2.1.113
   (alpha-D-mannosyl)7-beta-D-mannosyl-diacetylchitobiosyl-L-asparagine, isoform A (protein) + H2O => (alpha-D-mannosyl)6-beta-D-mannosyl-diacetylchitobiosyl-L-asparagine (protein) (C) + mannose  (Golgi apparatus)
   Genes: MAN1A1 or MAN1C1 or MAN1B1 or MAN1A2

52. MAR07319, EC 3.2.1.113
   (alpha-D-mannosyl)6-beta-D-mannosyl-diacetylchitobiosyl-L-asparagine (protein) (C) + H2O => (alpha-D-mannosyl)5-beta-D-mannosyl-diacetylchitobiosyl-L-asparagine (protein) (C) + mannose  (Golgi apparatus)
   Genes: MAN1A1 or MAN1C1 or MAN1B1 or MAN1A2

53. MAR07302
   (alpha-D-Glucosyl)2-(alpha-D-mannosyl)8-beta-D-mannosyl-diacetylchitobiosyl-L-asparagine (protein) + 3 H2O => (alpha-D-mannosyl)7-beta-D-mannosyl-diacetylchitobiosyl-L-asparagine, isoform A (protein) + 2 glucose + mannose  (Golgi apparatus)

54. MAR07303
   (alpha-D-Glucosyl)-(alpha-D-mannosyl)8-beta-D-mannosyl-diacetylchitobiosyl-L-asparagine (protein) + 2 H2O => (alpha-D-mannosyl)7-beta-D-mannosyl-diacetylchitobiosyl-L-asparagine, isoform A (protein) + glucose + mannose  (Golgi apparatus)

55. MAR07304
   glucosyl-(alpha-D-mannosyl)7-beta-D-mannosyl-diacetylchitobiosyl-L-asparagine, isoform C (protein) + 2 H2O => (alpha-D-mannosyl)6-beta-D-mannosyl-diacetylchitobiosyl-L-asparagine (protein) (C) + glucose + mannose  (Golgi apparatus)

56. MAR07305
   glucosyl-(alpha-D-mannosyl)7-beta-D-mannosyl-diacetylchitobiosyl-L-asparagine, isoform B (protein) + 2 H2O => (alpha-D-mannosyl)6-beta-D-mannosyl-diacetylchitobiosyl-L-asparagine (protein) (B2) + glucose + mannose  (Golgi apparatus)

57. MAR07317, EC 3.2.1.113
   (alpha-D-mannosyl)6-beta-D-mannosyl-diacetylchitobiosyl-L-asparagine (protein) (B2) + H2O => (alpha-D-mannosyl)5-beta-D-mannosyl-diacetylchitobiosyl-L-asparagine (protein) (B1) + mannose  (Golgi apparatus)
   Genes: MAN1A1 or MAN1C1 or MAN1B1 or MAN1A2

58. MAR07321, EC 3.2.1.113
   (alpha-D-mannosyl)5-beta-D-mannosyl-diacetylchitobiosyl-L-asparagine (protein) (B1) + H2O => (alpha-D-mannosyl)4-beta-D-mannosyl-diacetylchitobiosyl-L-asparagine (protein) + mannose  (Golgi apparatus)
   Genes: MAN1A1 or MAN1C1 or MAN1B1 or MAN1A2

59. MAR07318, EC 3.2.1.113
   (alpha-D-mannosyl)6-beta-D-mannosyl-diacetylchitobiosyl-L-asparagine (protein) (B2) + H2O => (alpha-D-mannosyl)5-beta-D-mannosyl-diacetylchitobiosyl-L-asparagine (protein) (B2) + mannose  (Golgi apparatus)
   Genes: MAN1A1 or MAN1C1 or MAN1B1 or MAN1A2

60. MAR07322, EC 3.2.1.113
   (alpha-D-mannosyl)5-beta-D-mannosyl-diacetylchitobiosyl-L-asparagine (protein) (B2) + H2O => (alpha-D-mannosyl)4-beta-D-mannosyl-diacetylchitobiosyl-L-asparagine (protein) + mannose  (Golgi apparatus)
   Genes: MAN1A1 or MAN1C1 or MAN1B1 or MAN1A2

61. MAR07306
   glucosyl-(alpha-D-mannosyl)6-beta-D-mannosyl-diacetylchitobiosyl-L-asparagine (protein) + 2 H2O => (alpha-D-mannosyl)5-beta-D-mannosyl-diacetylchitobiosyl-L-asparagine (protein) (B1) + glucose + mannose  (Golgi apparatus)

62. MAR07308, EC 3.2.1.113
   (alpha-D-mannosyl)8-beta-D-mannosyl-diacetylchitobiosyl-L-asparagine (protein) + H2O => (alpha-D-mannosyl)7-beta-D-mannosyl-diacetylchitobiosyl-L-asparagine, isoform A (protein) + mannose  (Golgi apparatus)
   Genes: MAN1A1 or MAN1C1 or MAN1B1 or MAN1A2

63. MAR07309, EC 3.2.1.113
   (alpha-D-mannosyl)8-beta-D-mannosyl-diacetylchitobiosyl-L-asparagine (protein) + H2O => (alpha-D-mannosyl)7-beta-D-mannosyl-diacetylchitobiosyl-L-asparagine, isoform C (protein) + mannose  (Golgi apparatus)
   Genes: MAN1A1 or MAN1C1 or MAN1B1 or MAN1A2

64. MAR07314, EC 3.2.1.113
   (alpha-D-mannosyl)7-beta-D-mannosyl-diacetylchitobiosyl-L-asparagine, isoform C (protein) + H2O => (alpha-D-mannosyl)6-beta-D-mannosyl-diacetylchitobiosyl-L-asparagine (protein) (C) + mannose  (Golgi apparatus)
   Genes: MAN1A1 or MAN1C1 or MAN1B1 or MAN1A2

65. MAR07311, EC 3.2.1.113
   (alpha-D-mannosyl)7-beta-D-mannosyl-diacetylchitobiosyl-L-asparagine, isoform B (protein) + H2O => (alpha-D-mannosyl)6-beta-D-mannosyl-diacetylchitobiosyl-L-asparagine (protein) (B1) + mannose  (Golgi apparatus)
   Genes: MAN1A1 or MAN1C1 or MAN1B1 or MAN1A2

66. MAR07316, EC 3.2.1.113
   (alpha-D-mannosyl)6-beta-D-mannosyl-diacetylchitobiosyl-L-asparagine (protein) (B1) + H2O => (alpha-D-mannosyl)5-beta-D-mannosyl-diacetylchitobiosyl-L-asparagine (protein) (B1) + mannose  (Golgi apparatus)
   Genes: MAN1A1 or MAN1C1 or MAN1B1 or MAN1A2

67. MAR07312, EC 3.2.1.113
   (alpha-D-mannosyl)7-beta-D-mannosyl-diacetylchitobiosyl-L-asparagine, isoform B (protein) + H2O => (alpha-D-mannosyl)6-beta-D-mannosyl-diacetylchitobiosyl-L-asparagine (protein) (B2) + mannose  (Golgi apparatus)
   Genes: MAN1A1 or MAN1C1 or MAN1B1 or MAN1A2

68. MAR07580, EC 3.2.1.51
   H2O + PA6 => 6-deoxy-L-galactose + de-Fuc form of PA6  (extracellular)
   Genes: FUCA1 or FUCA2

69. MAR07582, EC 3.2.1.51
   H2O + PA6 => 6-deoxy-L-galactose + de-Fuc form of PA6  (lysosome)
   Genes: FUCA1 or FUCA2

70. MAR07574, EC 3.5.1.26
   de-Fuc form of PA6 + H2O => [protein]-L-asparagine + de-Fuc form of PA6 (wo peptide linkage)  (lysosome)
   Genes: AGA

71. MAR07575, EC 3.2.1.96
   de-Fuc form of PA6 (wo peptide linkage) + H2O => de-Fuc, GlcNAc removed PA6 (wo peptide linkage) + N-acetylglucosamine  (lysosome)
   Genes: ENGASE

72. MAR07576, EC 3.4.16.5, 3.2.1.18, 3.2.1.23
   de-Fuc, GlcNAc removed PA6 (wo peptide linkage) + 2 H2O => l2n2m2mn + 2 N-acetylneuraminate  (lysosome)
   Genes: NEU3 or NEU1 or CTSA or NEU4 or GLB1 or NEU2

73. MAR07577, EC 3.1.6.4, 3.2.1.18, 3.2.1.23, 3.4.16.5
   2 H2O + l2n2m2mn => 2 galactose + n2m2mn  (lysosome)
   Genes: CTSA or GLB1 or GALNS or NEU1

74. MAR07578, EC 3.2.1.52
   2 H2O + n2m2mn => (alpha-D-mannosyl)2-beta-D-mannosyl-N-acetylglucosamine + 2 N-acetylglucosamine  (lysosome)
   Genes: (HEXA and HEXB) or HEXD

75. MAR07428, EC 3.2.1.24
   (alpha-D-mannosyl)2-beta-D-mannosyl-N-acetylglucosamine + 2 H2O => beta-1,4-mannose-N-acetylglucosamine + 2 mannose  (lysosome)
   Genes: MAN2B1 or MAN2C1 or MAN2B2 [LOC532207]

76. MAR07429, EC 3.2.1.25
   beta-1,4-mannose-N-acetylglucosamine + H2O => mannose + N-acetylglucosamine  (lysosome)
   Genes: MANBA

77. MAR07585, EC 3.5.1.26
   H2O + n2m2nmasn => [protein]-L-asparagine + n2m2nm  (lysosome)
   Genes: AGA

78. MAR07586
   H2O + n2m2nm => n2m2nmn + N-acetylglucosamine  (lysosome)
   Genes: ENGASE

79. MAR07587, EC 3.2.1.52
   3 H2O + n2m2nmn => (alpha-D-mannosyl)2-beta-D-mannosyl-N-acetylglucosamine + 3 N-acetylglucosamine  (lysosome)
   Genes: (HEXA and HEXB) or HEXD

80. Alpha-Mannosidase (MAR00055), EC 3.2.1.24
   2 H2O + (alpha-D-mannosyl)2-beta-D-mannosyl-N-acetylglucosamine => 2 mannose + beta-1,4-mannose-N-acetylglucosamine  (cytosol)
   Genes: MAN2C1

81. Endo-Beta-N-Acetylglucosaminidase (MAR00471), EC 3.2.1.96
   H2O + de-Fuc form of PA6 (wo peptide linkage) => N-acetylglucosamine + de-Fuc, GlcNAc removed PA6 (wo peptide linkage)  (cytosol)
   Genes: ENGASE
   Evidence: PMID 12114544

82. Sialidase (MAR01713), EC 3.2.1.18
   2 H2O + de-Fuc, GlcNAc removed PA6 (wo peptide linkage) => 2 N-acetylneuraminate + l2n2m2mn  (cytosol)
   Genes: NEU2 or NEU4
   Evidence: PMID 10191093

83. Endo-Beta-N-Acetylglucosaminidase (MAR00472), EC 3.2.1.96
   H2O + n2m2nm => N-acetylglucosamine + n2m2nmn  (cytosol)
   Genes: ENGASE
   Evidence: PMID 12114544

84. Endomannosidase (Glc1Man-Producing), Golgi Apparatus (MAR00473)
   (alpha-D-Glucosyl)-(alpha-D-mannosyl)8-beta-D-mannosyl-diacetylchitobiosyl-L-asparagine (protein) + H2O => (alpha-D-mannosyl)7-beta-D-mannosyl-diacetylchitobiosyl-L-asparagine, isoform A (protein) + Glucose-1,3-Mannose Oligosaccharide  (Golgi apparatus)
   Evidence: PMID 11007802, 12770767

85. Endomannosidase (Glc2Man-Producing), Golgi Apparatus (MAR00474), EC 3.2.1.96
   (alpha-D-Glucosyl)2-(alpha-D-mannosyl)8-beta-D-mannosyl-diacetylchitobiosyl-L-asparagine (protein) + H2O => (alpha-D-mannosyl)7-beta-D-mannosyl-diacetylchitobiosyl-L-asparagine, isoform A (protein) + (2)[Glucose-1,3]-Mannose Oligosaccharide  (Golgi apparatus)
   Evidence: PMID 11007802, 12770767

86. Endomannosidase (Glc3Man-Producing), Golgi Apparatus (MAR00475), EC 3.2.1.96
   (alpha-D-Glucosyl)3-(alpha-D-mannosyl)8-beta-D-mannosyl-diacetylchitobiosyl-L-asparagine (protein) + H2O => (alpha-D-mannosyl)7-beta-D-mannosyl-diacetylchitobiosyl-L-asparagine, isoform A (protein) + Glucose-1,2-(2)[Glucose-1,3]-Mannose Oligosaccharide  (Golgi apparatus)
   Evidence: PMID 11007802, 12770767

87. Endomannosidase (M6Masnc-Producing), Golgi Apparatus (MAR00480), EC 3.2.1.96
   glucosyl-(alpha-D-mannosyl)7-beta-D-mannosyl-diacetylchitobiosyl-L-asparagine, isoform C (protein) + H2O => (alpha-D-mannosyl)6-beta-D-mannosyl-diacetylchitobiosyl-L-asparagine (protein) (C) + Glucose-1,3-Mannose Oligosaccharide  (Golgi apparatus)
   Evidence: PMID 11007802

88. Endomannosidase (M6Masnb2-Producing), Golgi Apparatus (MAR00485), EC 3.2.1.96
   glucosyl-(alpha-D-mannosyl)7-beta-D-mannosyl-diacetylchitobiosyl-L-asparagine, isoform B (protein) + H2O => (alpha-D-mannosyl)6-beta-D-mannosyl-diacetylchitobiosyl-L-asparagine (protein) (B2) + Glucose-1,3-Mannose Oligosaccharide  (Golgi apparatus)

89. Endomannosidase (M5Masnb1-Producing), Golgi Apparatus (MAR00554), EC 3.2.1.96
   glucosyl-(alpha-D-mannosyl)6-beta-D-mannosyl-diacetylchitobiosyl-L-asparagine (protein) + H2O => (alpha-D-mannosyl)5-beta-D-mannosyl-diacetylchitobiosyl-L-asparagine (protein) (B1) + Glucose-1,3-Mannose Oligosaccharide  (Golgi apparatus)

90. MAR01532, EC 2.5.1.10
   PPi + trans,trans,cis-geranyl-geranyl-pp <=> dimethylallyl-PP + farnesyl-PP  (cytosol)
   Genes: FDPS or GGPS1
   Evidence: PMID 9741684, 9054372

91. Farnesyltranstransferase (Trans, Trans, Cis-Geranylgeranyl Diphosphate-Generating) (MAR11409), EC 6.3.2.17
   farnesyl-PP + isopentenyl-pPP => PPi + trans,trans,cis-geranyl-geranyl-pp  (cytosol)

92. (2E,6E)-farnesyl-diphosphate:isopentenyl-diphosphate cistransferase (adding 10-55 isopentenyl units) (MAR07254), EC 2.5.1.87
   16 isopentenyl-pPP + trans,trans,cis-geranyl-geranyl-pp => dehydrodolichol-diphosphate + 16 PPi  (cytosol)
   Genes: DHDDS

93. MAR07258
   dehydrodolichol-diphosphate + H2O => dehydrodolichol-phosphate + H+ + Pi  (cytosol)

94. MAR07259
   dehydrodolichol-phosphate + H2O => dehydrodolichol + Pi  (cytosol)

95. MAR07260
   dehydrodolichol + H+ + NADPH => dolichol + NADP+  (cytosol)

Genes: FDPS, GGPS1, DHDDS, DOLPP1, ALG10, DOLK, DPAGT1, ALG14, ALG13, ALG1, ALG2, ALG11, DPM3, DPM1, DPM2, ALG12, ALG3, ALG9, ALG5, ALG6, ALG8, RPN1, RPN2, STT3B, DDOST, DAD1, STT3A, TUSC3, MOGS, GANAB, MAN1A1, MAN1C1, MAN1B1, MAN1A2, MGAT1, MAN2A1, MAN2A2, MGAT2, MGAT3, MGAT4A, MGAT4C, MGAT4B, MGAT5, FUT8, B4GALT2, B4GALT5, B4GALT1, B4GALT3, ST6GAL1, ST6GAL2, MAN2B1, MAN2C1, MAN2B2, MANBA, AGA, ENGASE, NEU3, NEU1, CTSA, NEU4, GLB1, NEU2, GALNS, HEXA, HEXB, HEXD, FUCA1, FUCA2